# Nitrogen cycle - Varunaivibrio sulfuroxidans
KEGG pathway vsu01310
Organism: Varunaivibrio sulfuroxidans (Prokaryotes > Bacteria > Alphaproteobacteria > Varunaivibrio)
Projected from a reference pathway through KEGG orthologs, so not all of it need apply to this organism.
Class: Pathway map

[Denitrification, nitrate => nitrogen (module M00529, complete in this genome)]
(1) Nitrate => Nitrite. Nitrite + Acceptor + H2O <=> Nitrate + Reduced acceptor (R00798, EC 1.7.99.-). Catalysed by nitrate reductase / nitrite oxidoreductase, alpha subunit: P3M64_06485; nitrate reductase / nitrite oxidoreductase, beta subunit: narH (P3M64_06480); assimilatory nitrate reductase catalytic subunit: P3M64_00040; nitrate reductase gamma subunit: narI (P3M64_06470); nitrate reductase (cytochrome): napA (P3M64_00300); nitrate reductase (cytochrome), electron transfer subunit: P3M64_00315.
  Alternative to step 1: Nitrate => Nitrite. 2 Ferrocytochrome + Nitrate <=> 2 Ferricytochrome + Nitrite + H2O (R03071, EC 1.9.6.1). Catalysed by nitrate reductase (cytochrome): napA.
(2) Nitrite => Nitric oxide. Nitric oxide + H2O + Ferricytochrome c <=> Nitrite + Ferrocytochrome c + H+ (R00783, EC 1.7.2.1). Catalysed by nitrite reductase (NO-forming) / hydroxylamine reductase: P3M64_06665. Alternatively: Nitric oxide + H2O + Oxidized azurin <=> Nitrite + Reduced azurin + H+ (R00785, EC 1.7.2.1). Catalysed by nitrite reductase (NO-forming) / hydroxylamine reductase: P3M64_06665.
(3) Nitric oxide => Nitrous oxide. 2 Nitric oxide + 2 Ferrocytochrome c + 2 H+ <=> Nitrous oxide + 2 Ferricytochrome c + H2O (R00294, EC 1.7.2.5). Catalysed by nitric oxide reductase subunit C: P3M64_10075; nitric oxide reductase subunit B: P3M64_10070.
(4) Nitrous oxide => Nitrogen. Nitrogen + 2 Ferricytochrome c + H2O <=> Nitrous oxide + 2 Ferrocytochrome c + 2 H+ (R02804, EC 1.7.2.4). Catalysed by nitrous-oxide reductase: nosZ (P3M64_04090).

[Dissimilatory nitrate reduction, nitrate => ammonia (module M00530, partly present)]
(1) Nitrate => Nitrite. Reaction R00798 (P3M64_06485, narH, P3M64_00040, narI, napA, P3M64_00315), as in step 1 of module M00529. Alternatively: Nitrate + Hydroquinone <=> Nitrite + Quinone + H2O (R09497, EC 1.7.5.1). Catalysed by nitrate reductase / nitrite oxidoreductase, alpha subunit: P3M64_06485; nitrate reductase / nitrite oxidoreductase, beta subunit: narH; nitrate reductase gamma subunit: narI. Alternatively: Reaction R03071 (napA), as in the alternative to step 1 of module M00529.
(2) Nitrite => Ammonia. Ammonia + 3 NAD+ + 2 H2O <=> Nitrite + 3 NADH + 3 H+ (R00787, EC 1.7.1.4). Catalysed by nitrite reductase [NAD(P)H] small subunit: nirD (P3M64_00035); nitrite reductase [NAD(P)H] large subunit: nirB (P3M64_00030).

[Further reactions]
  Nitrogen => Ammonia. 16 ATP + Nitrogen + 8 Reduced ferredoxin + 8 H+ + 16 H2O <=> 16 Orthophosphate + 16 ADP + 8 Oxidized ferredoxin + 2 Ammonia + Hydrogen (R05185, EC 1.18.6.1). Catalysed by nitrogenase molybdenum-iron protein alpha chain: nifD (P3M64_06875); nitrogenase iron protein NifH: nifH (P3M64_06880); nitrogenase molybdenum-iron protein beta chain: nifK (P3M64_06870).

[Modules complete in this genome]
  Denitrification, nitrate => nitrogen (M00529)
  Assimilatory nitrate reduction, nitrate => ammonia (M00531)
  Nitrogen fixation, nitrogen => ammonia (M00175)
